One subsystem of 698955.3 (emmamglass/bacterialvaginosis_interactions), a genome-scale metabolic model of Gardnerella vaginalis 55152: 5 reactions and 4 genes.
The model file names no subsystems; reactions are grouped by the subsystem or pathway that their identifiers have in BiGG, VMH, KEGG or MetaCyc, so a group may be only a fragment of its pathway.
Identifiers like clt:CM240_0372 are KEGG genes, often of other species, which seem to stand in for this genome's matching genes.

1. 5-amino-6-(5-phosphoribitylamino)uracil phosphatase, EC 3.1.3.-, 3.1.3.104
   5-Amino-6--5-phosphoribitylaminouracil + H2O -> 4--1-D-Ribitylamino-5-aminouracil + Phosphate  (cytosol)
   Genes: clt:CM240_0372

2. FAD nucleotidohydrolase, EC 3.6.1.18, 3.6.1.9
   FAD + H2O -> FMN + AMP + 2 H+  (cytosol)

3. ATP:riboflavin 5'-phosphotransferase, EC 2.7.1.26
   ATP + Riboflavin <-> ADP + FMN  (cytosol)
   Genes: pra:PALO_10240 or gvg:HMPREF0421_20346 or sbr:SY1_23010

4. Fmn Hydrolase, EC 3.1.3.-, 3.1.3.102, 3.1.3.2
   H2O + FMN -> H+ + Phosphate + Riboflavin  (cytosol)
   Genes: pra:PALO_10240

5. ATP:FMN adenylyltransferase, EC 2.7.7.2
   ATP + FMN -> FAD + PPi  (cytosol)
   Genes: gvg:HMPREF0421_20346 or sbr:SY1_23010

Genes: pra:PALO_10240, gvg:HMPREF0421_20346, sbr:SY1_23010, clt:CM240_0372

Subsystem: Riboflavin metabolism